A KEGG organism pathway
Organism: Synechococcus sp. WH 7803 (Prokaryotes > Bacteria > Cyanobacteriota > Synechococcus)
Projected from a reference pathway through KEGG orthologs, so not all of it need apply to this organism.

[Genes]
* fadD (SynWH7803_0580): Long-chain acyl-CoA synthetase [K01897; EC 6.2.1.3]
* spt (SynWH7803_1345): Alanine--glyoxylate transaminase [K00830; EC 2.6.1.44, 2.6.1.45, 2.6.1.51]
* icd (SynWH7803_0217): Isocitrate dehydrogenase [K00031; EC 1.1.1.42]
* sodC (SynWH7803_0951): Superoxide dismutase [Cu-Zn] [K04565; EC 1.15.1.1]
* sodB (SynWH7803_1742): Superoxide dismutase [Fe] [K04564; EC 1.15.1.1]

This pathway is Peroxisome - Synechococcus sp. WH 7803.
KEGG pathway syx04146
Class: Cellular Processes > Transport and catabolism

Peroxisomes are essential organelles that play a key role in redox signalling and lipid homeostasis. They contribute to many crucial metabolic processes such as fatty acid oxidation, biosynthesis of ether lipids and free radical detoxification. The biogenesis of peroxisomes starts with the early peroxins PEX3, PEX16 and PEX19 and proceeds via several steps. The import of membrane proteins into peroxisomes needs PEX19 for recognition, targeting and insertion via docking at PEX3. Matrix proteins in the cytosol are recognized by peroxisomal targeting signals (PTS) and transported to the docking complex at the peroxisomal membrane. Peroxisomes' deficiencies lead to severe and often fatal inherited peroxisomal disorders (PD). PDs are usually classified in two groups. The first group is disorders of peroxisome biogenesis which include Zellweger syndrome, and the second group is single peroxisomal enzyme deficiencies.
